Pathway: O-Antigen repeat unit biosynthesis - Corynebacterium diphtheriae INCA 402
KEGG pathway cdh00542
Organism: Corynebacterium diphtheriae INCA 402 (Prokaryotes > Bacteria > Actinomycetota > Corynebacterium)
Projected from a reference pathway through KEGG orthologs, so not all of it need apply to this organism.
Class: Metabolism > Glycan biosynthesis and metabolism

O-antigen is a repetitive glycan polymer synthesized as the most variable part in the lipopolysaccharide (LPS) biosynthesis (map00541). Structural diversity of O-antigen repeat units results from genetic diversity as summarized here for completely sequenced Escherichia coli genomes, many of which are for pathogenic strains.

Genes:
* rfe (CDB402_0919): putative UDP-N-acetylmuramyl pentapeptide phosphotransferase [K02851; EC 2.7.8.33, 2.7.8.35]
